AGORA2 Escherichia coli KTE78: genome-scale metabolic model of Escherichia coli KTE78 (version 2.01)
AGORA2 reconstructs the metabolism of human-associated microbes: drafts from KBase/ModelSEED refined with the DEMETER pipeline (Heinken et al. 2023, PMID 36658342).

The model has 3640 reactions, 3158 metabolites and 1430 genes. Metabolites by compartment: cytosol 2028, extracellular space 565, periplasm 565.

Subsystems (reactions, genes):
- Transport, periplasmatic: 1161, 0
- Exchange/demand reaction: 585, 113
- Glycerophospholipid metabolism: 207, 74
- Drug metabolism: 185, 4
- Fatty acid synthesis: 132, 14
- Nucleotide interconversion: 86, 76
- Arginine and proline metabolism: 44, 64
- Reactions with no subsystem: 41, 20
- Cell wall biosynthesis: 39, 39
- Xenobiotics metabolism: 38, 47
- Glycolysis/gluconeogenesis: 36, 66
- Valine, leucine, and isoleucine metabolism: 33, 44
- Phenylalanine metabolism: 33, 39
- Pyruvate metabolism: 33, 67
- Pentose phosphate pathway: 31, 45
- Pentose and glucuronate interconversions: 30, 47
- Methionine and cysteine metabolism: 30, 42
- Lipopolysaccharide biosynthesis: 30, 33
- Folate metabolism: 29, 32
- Fructose and mannose metabolism: 29, 57
- Ubiquinone and other terpenoid-quinone biosynthesis: 28, 17
- Citric acid cycle: 26, 39
- Starch and sucrose metabolism: 25, 32
- Flavonoid, isoflavonoid, and polyphenol metabolism: 24, 22
- Glycine, serine, alanine, and threonine metabolism: 23, 41
- Pyrimidine synthesis: 23, 22
- Vitamin B12 metabolism: 22, 18
- NAD metabolism: 22, 28
- Glyoxylate and dicarboxylate metabolism: 21, 41
- Fatty acid oxidation: 21, 25
- Lysine metabolism: 20, 23
- Terpenoid backbone biosynthesis: 20, 16
- Tyrosine metabolism: 19, 32
- Biotin metabolism: 19, 13
- Aminosugar metabolism: 19, 29
- Propanoate metabolism: 18, 38
- Tryptophan metabolism: 18, 28
- Peptide metabolism: 18, 10
- Pyrimidine catabolism: 17, 21
- Purine catabolism: 17, 26
- Vitamin B2 metabolism: 16, 21
- Histidine metabolism: 16, 18
- Vitamin B6 metabolism: 15, 19
- Miscellaneous: 15, 28
- Thiamine metabolism: 15, 21
- Galactose metabolism: 15, 23
- CoA synthesis: 13, 11
- Sulfur metabolism: 13, 20
- Purine synthesis: 13, 14
- Sphingolipid metabolism: 13, 8
- Alanine and aspartate metabolism: 13, 21
- Glutathione metabolism: 12, 23
- Glutamate metabolism: 12, 22
- Urea cycle: 9, 19
- Heme synthesis: 9, 11
- Inositol phosphate metabolism: 9, 9
- Ascorbate and aldarate metabolism: 8, 16
- Butanoate metabolism: 8, 9
- Beta-alanine metabolism: 8, 18
- Nucleotide sugar metabolism: 7, 19
- N-glycan degradation: 7, 7
- Nitrogen metabolism: 7, 6
- Aminobenzoate degradation: 6, 7
- Bile acid metabolism: 6, 2
- Plant polysaccharide degradation: 6, 5
- Others: 6, 8
- Vitamin A metabolism: 6, 13
- Methane metabolism: 5, 5
- O-glycan degradation: 5, 2
- Naphthalene degradation: 5, 5
- Unassigned: 5, 8
- Benzoate degradation: 4, 3
- Nucleotide salvage pathway: 4, 6
- Phenylpropanoid biosynthesis: 4, 2
- Cholesterol metabolism: 4, 3
- Squalene and cholesterol synthesis: 4, 7
- Geraniol degradation: 4, 9
- Fluorobenzoate degradation: 3, 1
- Tetrahydrobiopterin metabolism: 3, 2
- Primary amine metabolism: 3, 4
- Fatty acid biosynthesis: 3, 2
- Taurine and hypotaurine metabolism: 3, 7
- ROS detoxification: 3, 10
- Polycyclic aromatic hydrocarbon degradation: 2, 1
- Zeatin biosynthesis: 2, 2
- Toluene degradation: 2, 3
- Atrazine degradation: 2, 2
- Oxidative phosphorylation: 2, 3
- Steroid metabolism: 2, 4
- Biosynthesis of siderophore group nonribosomal peptides: 2, 3
- Diterpenoid biosynthesis: 2, 1
- tRNA Charging: 2, 3
- Bile acid synthesis: 2, 11
- Histone phosphorylation: 2, 5
- Limonene and pinene degradation: 2, 3
- CoA catabolism: 2, 3
- Isoquinoline alkaloid biosynthesis: 2, 2
- Selenoamino acid metabolism: 2, 4
- Carbon fixation pathways in prokaryotes: 1, 4
- Glycine, serine and threonine metabolism: 1, 1
- Transport, extracellular: 1, 0
- C5-branched dibasic acid metabolism: 1, 2
- Nicotine degradation: 1, 1
- Heparan sulfate degradation: 1, 1
- Inorganic ion metabolism: 1, 1
- Glycosphingolipid metabolism: 1, 2
- Arachidonic acid metabolism: 1, 2
- D-Arginine and D-ornithine metabolism: 1, 2
- Cyanoamino acid metabolism: 1, 4
- Lipoate metabolism: 1, 2
- Carbon fixation in photosynthetic organisms: 1, 1